Cardiolipin Biosynthesis CL(i-12:0/13:0/i-18:0/a-25:0) (SMP0228260)

Organism: Homo sapiens
Category: Metabolite Pathway / Metabolic

Reactions among these elements
1. Dihydroxyacetone phosphate + NADH => Glycerol 3-phosphate + NAD; catalysed by Glycerol-3-phosphate dehydrogenase [NAD(+)], cytoplasmic (GPD1)
2. Isododecanoyl-CoA + Glycerol 3-phosphate => Coenzyme A + LysoPA(i-12:0/0:0); catalysed by Glycerol-3-phosphate acyltransferase (GPAM)

Proteins
Glycerol-3-phosphate dehydrogenase [NAD(+)], cytoplasmic (GPD1, P21695); 1-Acyl-sn-glycerol-3-phosphate acyltransferase epsilon (AGPAT5, Q9NUQ2); Phosphatidate cytidylyltransferase 2 (CDS2, O95674); CDP-diacylglycerol--glycerol-3-phosphate 3-phosphatidyltransferase, mitochondrial (PGS1, Q32NB8); Phosphatidylglycerophosphatase and protein-tyrosine phosphatase 1 (PTPMT1, Q8WUK0); Cardiolipin synthase (CRLS1, Q9UJA2); Glycerol-3-phosphate acyltransferase

Genes in the diagram
GPAM

Metabolites
CDP-DG(i-18:0/a-25:0); Coenzyme A; Cytidine monophosphate; Cytidine triphosphate; Dihydroxyacetone phosphate; Glycerol 3-phosphate; Hydrogen Ion; Isododecanoyl-CoA; LysoPA(i-12:0/0:0); NAD; NADH; PG(16:0/16:0); Phosphate; Pyrophosphate; Tridecanoyl-CoA; Water

Summary
Cardiolipin (CL) is an important component of the inner mitochondrial membrane where it constitutes about 20% of the total lipid composition. It is essential for the optimal function of numerous enzymes that are involved in mitochondrial energy metabolism (Wikipedia). Cardiolipin biosynthesis occurs mainly in the mitochondria, but there also exists an alternative synthesis route for CDP-diacylglycerol that takes place in the endoplasmic reticulum. This second route may supplement this pathway. All membrane-localized enzymes are coloured dark green in the image. First, dihydroxyacetone phosphate (or glycerone phosphate) from glycolysis is used by the cytosolic enzyme glycerol-3-phosphate dehydrogenase [NAD(+)] to synthesize sn-glycerol 3-phosphate. Second, the mitochondrial outer membrane enzyme glycerol-3-phosphate acyltransferase esterifies an acyl-group to the sn-1 position of sn-glycerol 3-phosphate to form 1-acyl-sn-glycerol 3-phosphate (lysophosphatidic acid or LPA). Third, the enzyme 1-acyl-sn-glycerol-3-phosphate acyltransferase converts LPA into phosphatidic acid (PA or 1,2-diacyl-sn-glycerol 3-phosphate) by esterifying an acyl-group to the sn-2 position of the glycerol backbone. PA is then transferred to the inner mitochondrial membrane to continue cardiolipin synthesis. Fourth, magnesium-dependent phosphatidate cytidylyltransferase catalyzes the conversion of PA into CDP-diacylglycerol. Fifth, CDP-diacylglycerol--glycerol-3-phosphate 3-phosphatidyltransferase synthesizes phosphatidylglycerophosphate (PGP). Sixth, phosphatidylglycerophosphatase and protein-tyrosine phosphatase dephosphorylates PGP to form phosphatidylglycerol (PG). Last, cardiolipin synthase catalyzes the synthesis of cardiolipin by transferring a phosphatidyl group from a second CDP-diacylglycerol to PG. It requires a divalent metal cation cofactor.

References
PMID 16678169, PMID 21173190, PMID 22409430, PMID 16460752, PMID 24549054, PMID 7772607, PMID 14702039, PMID 17974005